Keratan sulfate biosynthesis in Homo sapiens
Subsystem of Generic genome-scale metabolic model of Homo sapiens (QuantitativeBiology/ai-hackathon-humangem), a genome-scale metabolic model of Homo sapiens. It holds 59 reactions and 21 genes.

- CMP-N-acetylneuraminate + l2fn2m2masn → CMP + H+ + keratan sulfate I biosynthesis, precursor 1 in the Golgi apparatus. N-acetyllactosaminide alpha-2,3-sialyltransferase (CMP-N-acetylneuraminate) (EC 2.4.3.6), encoded by ST3GAL4 or ST3GAL3. MetaNetX MNXR104124.
- keratan sulfate I biosynthesis, precursor 1 + UDP-N-acetylglucosamine → H+ + keratan sulfate I biosynthesis, precursor 2 + UDP in the Golgi apparatus. UDP-GlcNAc:betaGal beta-1,3-N-acetylglucosaminyltransferase (EC 2.4.1.-), encoded by B3GNT7 or B3GNT2 or B4GAT1 or B3GNT4 or B3GNT8 or B3GNT3. MetaNetX MNXR95518.
- keratan sulfate I biosynthesis, precursor 2 + UDP-galactose → H+ + keratan sulfate I biosynthesis, precursor 3 + UDP in the Golgi apparatus. beta-1,4-galactosyltransferase (keratan sulfate I biosynthesis, precursor 2) (EC 2.4.1.-), encoded by B4GALT1 or B4GALT2 or B4GALT5 or B4GALT3. MetaNetX MNXR99818.
- keratan sulfate I biosynthesis, precursor 3 + UDP-N-acetylglucosamine → H+ + keratan sulfate I biosynthesis, precursor 4 + UDP in the Golgi apparatus. UDP-GlcNAc:betaGal beta-1,3-N-acetylglucosaminyltransferase (EC 2.4.1.-), encoded by B3GNT7 or B3GNT2 or B4GAT1 or B3GNT4 or B3GNT8 or B3GNT3. MetaNetX MNXR95519.
- keratan sulfate I biosynthesis, precursor 4 + PAPS → H+ + keratan sulfate I biosynthesis, precursor 5 + PAP in the Golgi apparatus. carbohydrate sulfotransferase (keratan sulfate I biosynthesis, precursor 4) (EC 2.8.2.-), encoded by CHST4 or CHST2 or CHST6. MetaNetX MNXR104203.
- keratan sulfate I biosynthesis, precursor 5 + UDP-galactose → H+ + keratan sulfate I biosynthesis, precursor 6 + UDP in the Golgi apparatus. beta-1,4-galactosyltransferase (keratan sulfate I biosynthesis, precursor 5) (EC 2.4.1.-), encoded by B4GALT1 or B4GALT2 or B4GALT5 or B4GALT3. MetaNetX MNXR99819.
- keratan sulfate I biosynthesis, precursor 6 + UDP-N-acetylglucosamine → H+ + keratan sulfate I biosynthesis, precursor 7 + UDP in the Golgi apparatus. UDP-GlcNAc:betaGal beta-1,3-N-acetylglucosaminyltransferase (EC 2.4.1.-), encoded by B3GNT7 or B3GNT2 or B4GAT1 or B3GNT4 or B3GNT8 or B3GNT3. MetaNetX MNXR95520.
- keratan sulfate I biosynthesis, precursor 7 + PAPS → H+ + keratan sulfate I biosynthesis, precursor 8 + PAP in the Golgi apparatus. carbohydrate sulfotransferase (keratan sulfate I biosynthesis, precursor 7) (EC 2.8.2.-), encoded by CHST4 or CHST2 or CHST6. MetaNetX MNXR104204.
- keratan sulfate I biosynthesis, precursor 8 + UDP-galactose → H+ + keratan sulfate I biosynthesis, precursor 9 + UDP in the Golgi apparatus. beta-1,4-galactosyltransferase (keratan sulfate I biosynthesis, precursor 8) (EC 2.4.1.-), encoded by B4GALT1 or B4GALT2 or B4GALT5 or B4GALT3. MetaNetX MNXR99820.
- keratan sulfate I biosynthesis, precursor 9 + UDP-N-acetylglucosamine → H+ + keratan sulfate I biosynthesis, precursor 10 + UDP in the Golgi apparatus. UDP-GlcNAc:betaGal beta-1,3-N-acetylglucosaminyltransferase (EC 2.4.1.-), encoded by B3GNT7 or B3GNT2 or B4GAT1 or B3GNT4 or B3GNT8 or B3GNT3. MetaNetX MNXR95521.
- keratan sulfate I biosynthesis, precursor 10 + PAPS → H+ + keratan sulfate I biosynthesis, precursor 11 + PAP in the Golgi apparatus. carbohydrate sulfotransferase (keratan sulfate I biosynthesis, precursor 10) (EC 2.8.2.-), encoded by CHST4 or CHST2 or CHST6. MetaNetX MNXR104205.
- keratan sulfate I biosynthesis, precursor 11 + UDP-galactose → H+ + keratan sulfate I biosynthesis, precursor 12 + UDP in the Golgi apparatus. beta-1,4-galactosyltransferase (keratan sulfate I biosynthesis, precursor 11) (EC 2.4.1.-), encoded by B4GALT1 or B4GALT2 or B4GALT5 or B4GALT3. MetaNetX MNXR99821.
- keratan sulfate I biosynthesis, precursor 12 + UDP-N-acetylglucosamine → H+ + keratan sulfate I biosynthesis, precursor 13 + UDP in the Golgi apparatus. UDP-GlcNAc:betaGal beta-1,3-N-acetylglucosaminyltransferase (EC 2.4.1.-), encoded by B3GNT7 or B3GNT2 or B4GAT1 or B3GNT4 or B3GNT8 or B3GNT3. MetaNetX MNXR95522.
- keratan sulfate I biosynthesis, precursor 13 + PAPS → H+ + keratan sulfate I biosynthesis, precursor 14 + PAP in the Golgi apparatus. carbohydrate sulfotransferase (keratan sulfate I biosynthesis, precursor 13) (EC 2.8.2.-), encoded by CHST4 or CHST2 or CHST6. MetaNetX MNXR104206.
- keratan sulfate I biosynthesis, precursor 14 + UDP-galactose → H+ + keratan sulfate I biosynthesis, precursor 15 + UDP in the Golgi apparatus. beta-1,4-galactosyltransferase (keratan sulfate I biosynthesis, precursor 14) (EC 2.4.1.-), encoded by B4GALT1 or B4GALT2 or B4GALT5 or B4GALT3. MetaNetX MNXR99802.
- keratan sulfate I biosynthesis, precursor 15 + UDP-N-acetylglucosamine → H+ + keratan sulfate I biosynthesis, precursor 16 + UDP in the Golgi apparatus. UDP-GlcNAc:betaGal beta-1,3-N-acetylglucosaminyltransferase (EC 2.4.1.-), encoded by B3GNT7 or B3GNT2 or B4GAT1 or B3GNT4 or B3GNT8 or B3GNT3. MetaNetX MNXR95523.
- keratan sulfate I biosynthesis, precursor 16 + PAPS → H+ + keratan sulfate I biosynthesis, precursor 17 + PAP in the Golgi apparatus. carbohydrate sulfotransferase (keratan sulfate I biosynthesis, precursor 16) (EC 2.8.2.-), encoded by CHST4 or CHST2 or CHST6. MetaNetX MNXR104207.
- keratan sulfate I biosynthesis, precursor 17 + UDP-galactose → H+ + keratan sulfate I biosynthesis, precursor 18 + UDP in the Golgi apparatus. beta-1,4-galactosyltransferase (keratan sulfate I biosynthesis, precursor 17) (EC 2.4.1.-), encoded by B4GALT1 or B4GALT2 or B4GALT5 or B4GALT3. MetaNetX MNXR99803.
- keratan sulfate I biosynthesis, precursor 18 + UDP-N-acetylglucosamine → H+ + keratan sulfate I biosynthesis, precursor 19 + UDP in the Golgi apparatus. UDP-GlcNAc:betaGal beta-1,3-N-acetylglucosaminyltransferase (EC 2.4.1.-), encoded by B3GNT7 or B3GNT2 or B4GAT1 or B3GNT4 or B3GNT8 or B3GNT3. MetaNetX MNXR95506.
- keratan sulfate I biosynthesis, precursor 19 + PAPS → H+ + keratan sulfate I biosynthesis, precursor 20 + PAP in the Golgi apparatus. carbohydrate sulfotransferase (keratan sulfate I biosynthesis, precursor 19) (EC 2.8.2.-), encoded by CHST4 or CHST2 or CHST6. MetaNetX MNXR104208.
- keratan sulfate I biosynthesis, precursor 20 + UDP-galactose → H+ + keratan sulfate I biosynthesis, precursor 21 + UDP in the Golgi apparatus. beta-1,4-galactosyltransferase (keratan sulfate I biosynthesis, precursor 20) (EC 2.4.1.-), encoded by B4GALT1 or B4GALT2 or B4GALT5 or B4GALT3. MetaNetX MNXR99804.
- keratan sulfate I biosynthesis, precursor 21 + UDP-N-acetylglucosamine → H+ + keratan sulfate I biosynthesis, precursor 22 + UDP in the Golgi apparatus. UDP-GlcNAc:betaGal beta-1,3-N-acetylglucosaminyltransferase (EC 2.4.1.-), encoded by B3GNT7 or B3GNT2 or B4GAT1 or B3GNT4 or B3GNT8 or B3GNT3. MetaNetX MNXR95507.
- keratan sulfate I biosynthesis, precursor 22 + PAPS → H+ + keratan sulfate I biosynthesis, precursor 23 + PAP in the Golgi apparatus. carbohydrate sulfotransferase (keratan sulfate I biosynthesis, precursor 22) (EC 2.8.2.-), encoded by CHST4 or CHST2 or CHST6. MetaNetX MNXR104184.
- keratan sulfate I biosynthesis, precursor 23 + UDP-galactose → H+ + keratan sulfate I biosynthesis, precursor 24 + UDP in the Golgi apparatus. beta-1,4-galactosyltransferase (keratan sulfate I biosynthesis, precursor 23) (EC 2.4.1.-), encoded by B4GALT1 or B4GALT2 or B4GALT5 or B4GALT3. MetaNetX MNXR99805.
- keratan sulfate I biosynthesis, precursor 24 + UDP-N-acetylglucosamine → H+ + keratan sulfate I biosynthesis, precursor 25 + UDP in the Golgi apparatus. UDP-GlcNAc:betaGal beta-1,3-N-acetylglucosaminyltransferase (EC 2.4.1.-), encoded by B3GNT7 or B3GNT2 or B4GAT1 or B3GNT4 or B3GNT8 or B3GNT3. MetaNetX MNXR95508.
- keratan sulfate I biosynthesis, precursor 25 + PAPS → H+ + keratan sulfate I biosynthesis, precursor 26 + PAP in the Golgi apparatus. carbohydrate sulfotransferase (keratan sulfate I biosynthesis, precursor 25) (EC 2.8.2.-), encoded by CHST4 or CHST2 or CHST6. MetaNetX MNXR104185.
- keratan sulfate I biosynthesis, precursor 26 + UDP-galactose → H+ + keratan sulfate I biosynthesis, precursor 27 + UDP in the Golgi apparatus. beta-1,4-galactosyltransferase (keratan sulfate I biosynthesis, precursor 26) (EC 2.4.1.-), encoded by B4GALT1 or B4GALT2 or B4GALT5 or B4GALT3. MetaNetX MNXR99806.
- keratan sulfate I biosynthesis, precursor 27 + UDP-N-acetylglucosamine → H+ + keratan sulfate I biosynthesis, precursor 28 + UDP in the Golgi apparatus. UDP-GlcNAc:betaGal beta-1,3-N-acetylglucosaminyltransferase (EC 2.4.1.-), encoded by B3GNT7 or B3GNT2 or B4GAT1 or B3GNT4 or B3GNT8 or B3GNT3. MetaNetX MNXR95509.
- keratan sulfate I biosynthesis, precursor 28 + PAPS → H+ + keratan sulfate I biosynthesis, precursor 29 + PAP in the Golgi apparatus. carbohydrate sulfotransferase (keratan sulfate I biosynthesis, precursor 28) (EC 2.8.2.-), encoded by CHST4 or CHST2 or CHST6. MetaNetX MNXR104186.
- keratan sulfate I biosynthesis, precursor 29 + UDP-galactose → H+ + keratan sulfate I biosynthesis, precursor 30 + UDP in the Golgi apparatus. beta-1,4-galactosyltransferase (keratan sulfate I biosynthesis, precursor 29) (EC 2.4.1.-), encoded by B4GALT1 or B4GALT2 or B4GALT5 or B4GALT3. MetaNetX MNXR99807.
- keratan sulfate I biosynthesis, precursor 30 + UDP-N-acetylglucosamine → H+ + keratan sulfate I biosynthesis, precursor 31 + UDP in the Golgi apparatus. UDP-GlcNAc:betaGal beta-1,3-N-acetylglucosaminyltransferase (EC 2.4.1.-), encoded by B3GNT7 or B3GNT2 or B4GAT1 or B3GNT4 or B3GNT8 or B3GNT3. MetaNetX MNXR95510.
- keratan sulfate I biosynthesis, precursor 31 + PAPS → H+ + keratan sulfate I biosynthesis, precursor 32 + PAP in the Golgi apparatus. carbohydrate sulfotransferase (keratan sulfate I biosynthesis, precursor 31) (EC 2.8.2.-), encoded by CHST4 or CHST2 or CHST6. MetaNetX MNXR104187.
- keratan sulfate I biosynthesis, precursor 32 + UDP-galactose → H+ + keratan sulfate I biosynthesis, precursor 33 + UDP in the Golgi apparatus. beta-1,4-galactosyltransferase (keratan sulfate I biosynthesis, precursor 32) (EC 2.4.1.-), encoded by B4GALT1 or B4GALT2 or B4GALT5 or B4GALT3. MetaNetX MNXR99808.
- keratan sulfate I biosynthesis, precursor 33 + UDP-N-acetylglucosamine → H+ + keratan sulfate I biosynthesis, precursor 34 + UDP in the Golgi apparatus. UDP-GlcNAc:betaGal beta-1,3-N-acetylglucosaminyltransferase (EC 2.4.1.-), encoded by B3GNT7 or B3GNT2 or B4GAT1 or B3GNT4 or B3GNT8 or B3GNT3. MetaNetX MNXR95511.
- keratan sulfate I biosynthesis, precursor 34 + PAPS → H+ + keratan sulfate I biosynthesis, precursor 35 + PAP in the Golgi apparatus. carbohydrate sulfotransferase (keratan sulfate I biosynthesis, precursor 34) (EC 2.8.2.-), encoded by CHST4 or CHST2 or CHST6. MetaNetX MNXR104188.
- keratan sulfate I biosynthesis, precursor 35 + UDP-galactose → H+ + keratan sulfate I biosynthesis, precursor 36 + UDP in the Golgi apparatus. beta-1,4-galactosyltransferase (keratan sulfate I biosynthesis, precursor 35) (EC 2.4.1.-), encoded by B4GALT1 or B4GALT2 or B4GALT5 or B4GALT3. MetaNetX MNXR99809.
- keratan sulfate I biosynthesis, precursor 36 + PAPS → H+ + keratan sulfate I + PAP in the Golgi apparatus. chondroitin 6-sulfotransferase (keratan sulfate I biosynthesis, precursor 36) (EC 2.8.2.17, 2.8.2.21), encoded by CHST3 or CHST7 or CHST1. MetaNetX MNXR104189.
- CMP-N-acetylneuraminate + core 2 → CMP + H+ + keratan sulfate II biosynthesis, precursor 1 in the Golgi apparatus. beta-galactoside alpha-2,3-sialyltransferase (CMP-N-acetylneuraminate) (EC 2.4.3.4), encoded by ST3GAL1 or ST3GAL4 or ST3GAL2. MetaNetX MNXR104123.
- keratan sulfate II biosynthesis, precursor 1 + UDP-galactose → H+ + keratan sulfate II biosynthesis, precursor 2 + UDP in the Golgi apparatus. beta-1,4-galactosyltransferase (keratan sulfate II biosynthesis, precursor 1) (EC 2.4.1.-), encoded by B4GALT1 or B4GALT2 or B4GALT5 or B4GALT3. MetaNetX MNXR99814.
- keratan sulfate II biosynthesis, precursor 2 + UDP-N-acetylglucosamine → H+ + keratan sulfate II biosynthesis, precursor 3 + UDP in the Golgi apparatus. UDP-GlcNAc:betaGal beta-1,3-N-acetylglucosaminyltransferase (EC 2.4.1.-), encoded by B3GNT7 or B3GNT2 or B4GAT1 or B3GNT4 or B3GNT8 or B3GNT3. MetaNetX MNXR95515.
- keratan sulfate II biosynthesis, precursor 3 + UDP-galactose → H+ + keratan sulfate II biosynthesis, precursor 4 + UDP in the Golgi apparatus. beta-1,4-galactosyltransferase (keratan sulfate II biosynthesis, precursor 3) (EC 2.4.1.-), encoded by B4GALT1 or B4GALT2 or B4GALT5 or B4GALT3. MetaNetX MNXR99815.
- keratan sulfate II biosynthesis, precursor 4 + UDP-N-acetylglucosamine → H+ + keratan sulfate II biosynthesis, precursor 5 + UDP in the Golgi apparatus. UDP-GlcNAc:betaGal beta-1,3-N-acetylglucosaminyltransferase (EC 2.4.1.-), encoded by B3GNT7 or B3GNT2 or B4GAT1 or B3GNT4 or B3GNT8 or B3GNT3. MetaNetX MNXR95516.
- keratan sulfate II biosynthesis, precursor 5 + PAPS → H+ + keratan sulfate II biosynthesis, precursor 6 + PAP in the Golgi apparatus. carbohydrate sulfotransferase (keratan sulfate II biosynthesis, precursor 5) (EC 2.8.2.-), encoded by CHST4 or CHST2 or CHST6. MetaNetX MNXR104194.
- keratan sulfate II biosynthesis, precursor 6 + UDP-galactose → H+ + keratan sulfate II biosynthesis, precursor 7 + UDP in the Golgi apparatus. beta-1,4-galactosyltransferase (keratan sulfate II biosynthesis, precursor 6) (EC 2.4.1.-), encoded by B4GALT1 or B4GALT2 or B4GALT5 or B4GALT3. MetaNetX MNXR99816.
- keratan sulfate II biosynthesis, precursor 7 + UDP-N-acetylglucosamine → H+ + keratan sulfate II biosynthesis, precursor 8 + UDP in the Golgi apparatus. UDP-GlcNAc:betaGal beta-1,3-N-acetylglucosaminyltransferase (EC 2.4.1.-), encoded by B3GNT7 or B3GNT2 or B4GAT1 or B3GNT4 or B3GNT8 or B3GNT3. MetaNetX MNXR95517.
- keratan sulfate II biosynthesis, precursor 8 + PAPS → H+ + keratan sulfate II biosynthesis, precursor 9 + PAP in the Golgi apparatus. carbohydrate sulfotransferase (keratan sulfate II biosynthesis, precursor 8) (EC 2.8.2.-), encoded by CHST5 or CHST4 or CHST2 or CHST6. MetaNetX MNXR104201.
- keratan sulfate II biosynthesis, precursor 9 + UDP-galactose → H+ + keratan sulfate II biosynthesis, precursor 10 + UDP in the Golgi apparatus. beta-1,4-galactosyltransferase (keratan sulfate II biosynthesis, precursor 9) (EC 2.4.1.-), encoded by B4GALT1 or B4GALT2 or B4GALT5 or B4GALT3. MetaNetX MNXR99817.
- keratan sulfate II biosynthesis, precursor 10 + PAPS → H+ + keratan sulfate II (core 2-linked) + PAP in the Golgi apparatus. chondroitin 6-sulfotransferase (keratan sulfate II biosynthesis, precursor 10) (EC 2.8.2.17, 2.8.2.21), encoded by CHST3 or CHST7 or CHST1. MetaNetX MNXR104202.
- core 4 + 2 UDP-galactose → 2 H+ + keratan sulfate II (core 4-linked), biosynthesis, precursor 1 + 2 UDP in the Golgi apparatus. beta-1,4-galactosyltransferase (core 4) (EC 2.4.1.-), encoded by B4GALT1 or B4GALT2 or B4GALT5 or B4GALT3. MetaNetX MNXR99810.
- CMP-N-acetylneuraminate + keratan sulfate II (core 4-linked), biosynthesis, precursor 1 → CMP + H+ + keratan sulfate II (core 4-linked), biosynthesis, precursor 2 in the Golgi apparatus. beta-galactoside alpha-2,3-sialyltransferase (CMP-N-acetylneuraminate) (EC 2.4.3.4), encoded by ST3GAL1 or ST3GAL4 or ST3GAL2. MetaNetX MNXR104125.
- keratan sulfate II (core 4-linked), biosynthesis, precursor 2 + UDP-N-acetylglucosamine → H+ + keratan sulfate II (core 4-linked), biosynthesis, precursor 3 + UDP in the Golgi apparatus. UDP-GlcNAc:betaGal beta-1,3-N-acetylglucosaminyltransferase (EC 2.4.1.-), encoded by B3GNT7 or B3GNT2 or B4GAT1 or B3GNT4 or B3GNT8 or B3GNT3. MetaNetX MNXR95512.
- keratan sulfate II (core 4-linked), biosynthesis, precursor 3 + UDP-galactose → H+ + keratan sulfate II (core 4-linked), biosynthesis, precursor 4 + UDP in the Golgi apparatus. beta-1,4-galactosyltransferase (EC 2.4.1.-), encoded by B4GALT1 or B4GALT2 or B4GALT5 or B4GALT3. MetaNetX MNXR99811.
- keratan sulfate II (core 4-linked), biosynthesis, precursor 4 + UDP-N-acetylglucosamine → H+ + keratan sulfate II (core 4-linked), biosynthesis, precursor 5 + UDP in the Golgi apparatus. UDP-GlcNAc:betaGal beta-1,3-N-acetylglucosaminyltransferase (EC 2.4.1.-), encoded by B3GNT7 or B3GNT2 or B4GAT1 or B3GNT4 or B3GNT8 or B3GNT3. MetaNetX MNXR95513.
- keratan sulfate II (core 4-linked), biosynthesis, precursor 5 + PAPS → H+ + keratan sulfate II (core 4-linked), biosynthesis, precursor 6 + PAP in the Golgi apparatus. carbohydrate sulfotransferase (EC 2.8.2.-), encoded by CHST4 or CHST2 or CHST6. MetaNetX MNXR104190.
- keratan sulfate II (core 4-linked), biosynthesis, precursor 6 + UDP-galactose → H+ + keratan sulfate II (core 4-linked), biosynthesis, precursor 7 + UDP in the Golgi apparatus. beta-1,4-galactosyltransferase (EC 2.4.1.-), encoded by B4GALT1 or B4GALT2 or B4GALT5 or B4GALT3. MetaNetX MNXR99812.
- keratan sulfate II (core 4-linked), biosynthesis, precursor 7 + UDP-N-acetylglucosamine → H+ + keratan sulfate II (core 4-linked), biosynthesis, precursor 8 + UDP in the Golgi apparatus. UDP-GlcNAc:betaGal beta-1,3-N-acetylglucosaminyltransferase (EC 2.4.1.-), encoded by B3GNT7 or B3GNT2 or B4GAT1 or B3GNT4 or B3GNT8 or B3GNT3. MetaNetX MNXR95514.
- keratan sulfate II (core 4-linked), biosynthesis, precursor 8 + PAPS → H+ + keratan sulfate II (core 4-linked), biosynthesis, precursor 9 + PAP in the Golgi apparatus. carbohydrate sulfotransferase (EC 2.8.2.-), encoded by CHST4 or CHST2 or CHST6. MetaNetX MNXR104191.
- keratan sulfate II (core 4-linked), biosynthesis, precursor 9 + UDP-galactose → H+ + keratan sulfate II (core 4-linked), biosynthesis, precursor 10 + UDP in the Golgi apparatus. beta-1,4-galactosyltransferase (EC 2.4.1.-), encoded by B4GALT1 or B4GALT2 or B4GALT5 or B4GALT3. MetaNetX MNXR99813.
- keratan sulfate II (core 4-linked), biosynthesis, precursor 10 + PAPS → H+ + keratan sulfate II (core 4-linked) + PAP in the Golgi apparatus. carbohydrate sulfotransferase (EC 2.8.2.17, 2.8.2.21), encoded by CHST3 or CHST7 or CHST1. MetaNetX MNXR104192.